Branched-Chain Amino Acid Biosynthesis in Brucella melitensis
Subsystem of Brucella_melitensis_16M_SEED_model (yw595/SEED), a genome-scale metabolic model of Brucella melitensis. It holds 14 reactions and 11 genes.

reaction | equation | compartment | EC | gene rule | PMID
L-threonine ammonia-lyase | L-Threonine => NH3 + 2-Oxobutyrate | cytosol | 4.3.1.19 | peg.934 | -
(S)-2-Aceto-2-hydroxybutanoate pyruvate-lyase (carboxylating) | 2-Oxobutyrate + 2-Hydroxyethyl-ThPP <=> TPP + 2-Aceto-2-hydroxybutanoate | cytosol | 2.2.1.6 | peg.616 and peg.617 | -
pyruvate:thiamin diphosphate acetaldehydetransferase | Pyruvate + TPP + H+ => CO2 + 2-Hydroxyethyl-ThPP | cytosol | 1.2.4.1 | (peg.616 and peg.617) or (peg.853 and peg.854) | -
2-Acetolactate pyruvate-lyase (carboxylating) | TPP + ALCTT <=> Pyruvate + 2-Hydroxyethyl-ThPP | cytosol | 2.2.1.6 | peg.616 and peg.617 | -
(S)-2-Aceto-2-hydroxybutanoate:NADP+ oxidoreductase (isomerizing) | 2-Aceto-2-hydroxybutanoate <=> (R)-3-Hydroxy-3-methyl-2-oxopentanoate | cytosol | 1.1.1.86 | peg.623 | -
(R)-2,3-Dihydroxy-3-methylpentanoate:NADP+ oxidoreductase | NADP + 2,3-Dihydroxy-3-methylvalerate <=> NADPH + H+ + (R)-3-Hydroxy-3-methyl-2-oxopentanoate | cytosol | 1.1.1.86 | peg.623 | -
(R)-2,3-Dihydroxy-3-methylbutanoate:NADP+ oxidoreductase | NADP + 2,3-Dihydroxy-isovalerate <=> NADPH + H+ + 2-Oxo-3-hydroxyisovalerate | cytosol | 1.1.1.86 | peg.623 | -
2-Acetolactate methylmutase | ALCTT <=> 2-Oxo-3-hydroxyisovalerate | cytosol | 5.4.99.3 | peg.623 | -
2,3-Dihydroxy-3-methylbutanoate hydro-lyase | 2,3-Dihydroxy-isovalerate => H2O + 3-Methyl-2-oxobutanoate | cytosol | 4.2.1.9 | peg.1847 | -
3-Carboxy-3-hydroxy-4-methylpentanoate 3-methyl-2-oxobutanoate-lyase | H2O + Acetyl-CoA + 3-Methyl-2-oxobutanoate => CoA + H+ + 2-Isopropylmalate | cytosol | 4.1.3.12 | peg.450 | -
2-Isopropylmalate hydro-lyase | 2-Isopropylmalate <=> H2O + 2-Isopropylmaleate | cytosol | 4.2.1.33 | (peg.157) or (peg.2471) | -
3-Isopropylmalate hydro-lyase | 3-Isopropylmalate <=> H2O + 2-Isopropylmaleate | cytosol | 4.2.1.33 | peg.157 and peg.2471 | -
(R)-2,3-Dihydroxy-3-methylpentanoate hydro-lyase | 2,3-Dihydroxy-3-methylvalerate => H2O + 3MOP | cytosol | 4.2.1.9 | peg.1847 | -
3-Isopropylmalate:NAD+ oxidoreductase | NAD + 3-Isopropylmalate <=> NADH + H+ + 2-isopropyl-3-oxosuccinate | cytosol | 1.1.1.85 | peg.2464 | -

Genes: peg.616, peg.617, peg.853, peg.854, peg.157, peg.2471, peg.450, peg.623, peg.934, peg.1847, peg.2464